One subsystem of Path2Models BMID000000141807, a genome-scale metabolic model of Methylobacterium sp. (strain 4-46): 1 reaction and 4 genes.
The model assigns no subsystems; reactions are grouped by the KEGG pathway of their KEGG reaction, so a group may be only a fragment of its pathway. Arrows are two-way because the pipeline did not curate directions.

reaction | equation | compartment | EC | gene rule | PMID
Acetyl-CoA:carbon-dioxide ligase (ADP-forming) | H(+) + malonyl-CoA(5-) + ADP + phosphate <-> acetyl-CoA(4-) + ATP + bicarbonate | intracellular | 6.4.1.2 | M446_0476 or M446_4796 or M446_5425 or M446_5426 | -

Genes: M446_0476, M446_4796, M446_5425, M446_5426

Subsystem: Aflatoxin biosynthesis